A_muciniphila_BAA835 (cumbof/muODE): pyridoxal 5'-phosphate salvage I
Organism: an organism or community that the file does not name
5 reactions and 1 gene.

- H2O + O2 + Pyridoxamine phosphate -> H2O2 + NH3 + Pyridoxal phosphate in the cytosol. Pyridoxamine-5'-phosphate:oxygen oxidoreductase (deaminating) (EC 1.4.3.5), encoded by NC_010655_1_1264.
- NAD + Pyridoxine phosphate <-> H+ + NADH + Pyridoxal phosphate in the cytosol. pyridoxine 5'-phosphate oxidase (anaerboic (EC 1.4.3.5), encoded by NC_010655_1_1264.
- O2 + Pyridoxine phosphate -> H2O2 + Pyridoxal phosphate in the cytosol. Pyridoxine 5-phosphate:oxygen oxidoreductase (deaminating) (EC 1.4.3.5), encoded by NC_010655_1_1264.
- H2O + O2 + PM -> H2O2 + NH3 + Pyridoxal in the cytosol. Pyridoxamine:oxygen oxidoreductase (deaminating) (EC 1.4.3.5), encoded by NC_010655_1_1264.
- O2 + Pyridoxol -> H2O2 + Pyridoxal in the cytosol. Pyridoxine:oxygen oxidoreductase (deaminating) (EC 1.4.3.5), encoded by NC_010655_1_1264.